Alanine, aspartate and glutamate metabolism in Streptococcus suis (strain 98HAH33)
Subsystem of Path2Models BMID000000141377, a genome-scale metabolic model of Streptococcus suis (strain 98HAH33). It holds 23 reactions and 36 genes.
The model assigns no subsystems; reactions are grouped by the KEGG pathway of their KEGG reaction, so a group may be only a fragment of its pathway. Arrows are two-way because the pipeline did not curate directions.

1. 5-phosphoribosylamine:diphosphate phospho-alpha-D-ribosyltransferase (glutamate-amidating) (MNXR55597_i), EC 2.4.2.14
   H2O + L-glutamine zwitterion + 5-phosphoribosyl diphosphate ⇌ diphosphate(3-) + 5-phosphonato-D-ribosylaminium(1-) + L-glutamate  (intracellular)
   Genes: SSU98_0031 or MetaCyc_GI2E_463_MONOMER or MetaCyc_GI2E_50_MONOMER

2. hydrogen-carbonate:L-glutamine amido-ligase (ADP-forming, carbamate-phosphorylating) (MNXR33037_i), EC 6.3.5.5
   H2O + 2 ATP + L-glutamine zwitterion + bicarbonate ⇌ 2 H(+) + carbamoyl phosphate(2-) + 2 ADP + L-glutamate + phosphate  (intracellular)
   Genes: SSU98_0792 or SSU98_0793 or MetaCyc_GI2E_953_MONOMER or MetaCyc_GI2E_845_MONOMER or MetaCyc_GI2E_846_MONOMER

3. carbamoyl-phosphate:L-aspartate carbamoyltransferase (MNXR856_i), EC 2.1.3.2
   H(+) + N-carbamoyl-L-aspartate(2-) + phosphate ⇌ carbamoyl phosphate(2-) + L-aspartate(1-)  (intracellular)
   Genes: SSU98_0791 or MetaCyc_GI2E_844_MONOMER

4. IMP:L-aspartate ligase (GDP-forming) (MNXR54990_i), EC 6.3.4.4
   H(+) + IMP(2-) + L-aspartate(1-) + GTP ⇌ 2 H(+) + GDP(2-) + N(6)-(1,2-dicarboxylatoethyl)-AMP(4-) + phosphate  (intracellular)
   Genes: SSU98_1971 or MetaCyc_GI2E_2027_MONOMER

5. N6-(1,2-dicarboxyethyl)AMP AMP-lyase (fumarate-forming) (MNXR514_i), EC 4.3.2.2
   AMP + fumarate(2-) ⇌ N(6)-(1,2-dicarboxylatoethyl)-AMP(4-)  (intracellular)
   Genes: SSU98_0040 or MetaCyc_GI2E_59_MONOMER

6. L-aspartate:ammonia ligase (AMP-forming) (MNXR844_i), EC 6.3.1.1, 6.3.5.4
   H(+) + diphosphate(3-) + AMP + L-asparagine zwitterion ⇌ NH4(+) + ATP + L-aspartate(1-)  (intracellular)
   Genes: SSU98_0456 or SSU98_0334 or SSU98_0918 or MetaCyc_GI2E_971_MONOMER or MetaCyc_GI2E_506_MONOMER

7. L-aspartate:L-glutamine amido-ligase (AMP-forming) (MNXR33036_i), EC 6.3.5.4
   H2O + ATP + L-glutamine zwitterion + L-aspartate(1-) ⇌ H(+) + diphosphate(3-) + AMP + L-asparagine zwitterion + L-glutamate  (intracellular)
   Genes: SSU98_0918 or SSU98_0334 or SSU98_0456 or MetaCyc_GI2E_971_MONOMER

8. L-Asparagine amidohydrolase (MNXR842_i), EC 3.5.1.1, 3.5.1.38, 3.5.5.4
   NH4(+) + L-aspartate(1-) ⇌ L-asparagine zwitterion + H2O  (intracellular)
   Genes: SSU98_0334 or SSU98_0456 or SSU98_0918 or MetaCyc_GI2E_372_MONOMER

9. L-Alanine:2-oxoglutarate aminotransferase (MNXR32635_i), EC 2.6.1.2
   pyruvate + L-glutamate ⇌ 2-oxoglutarate + L-alanine zwitterion  (intracellular)
   Genes: SSU98_0340

10. L-Glutamate:NADP+ oxidoreductase (deaminating) (MNXR33333_i), EC 1.4.1.13, 1.4.1.2, 1.4.1.3, 1.4.1.4
   H2O + NADP(+) + L-glutamate ⇌ H(+) + NH4(+) + 2-oxoglutarate + NADPH  (intracellular)
   Genes: SSU98_0248 or MetaCyc_GI2E_280_MONOMER

11. L-glutamate:NAD+ oxidoreductase (deaminating) (MNXR32818_i), EC 1.4.1.2, 1.4.1.3, 1.4.1.4
   H2O + NAD(+) + L-glutamate ⇌ H(+) + NADH(2-) + NH4(+) + 2-oxoglutarate  (intracellular)
   Genes: SSU98_0248

12. L-glutamate:NAD+ oxidoreductase (transaminating) (MNXR31608_i), EC 1.4.1.14
   H(+) + NADH(2-) + 2-oxoglutarate + L-glutamine zwitterion ⇌ NAD(+) + 2 L-glutamate  (intracellular)
   Genes: SSU98_0248 or SSU98_0918

13. L-Glutamate:ammonia ligase (ADP-forming) (MNXR32767_i), EC 6.3.1.2
   H(+) + L-glutamine zwitterion + ADP + phosphate ⇌ NH4(+) + ATP + L-glutamate  (intracellular)
   Genes: SSU98_0163 or MetaCyc_GI2E_197_MONOMER

14. L-glutamine:D-fructose-6-phosphate isomerase (deaminating) (MNXR37162_i), EC 2.6.1.16
   L-glutamine zwitterion + beta-D-fructofuranose 6-phosphate(2-) ⇌ 2-ammonio-2-deoxy-D-glucopyranose 6-phosphate(1-) + L-glutamate  (intracellular)
   Genes: SSU98_0550 or SSU98_0634 or MetaCyc_GI2E_600_MONOMER

15. L-Glutamine amidohydrolase (MNXR32746_i), EC 1.4.1.13, 1.4.7.1, 3.5.1.2, 3.5.1.38, 4.3.3.6, 6.3.5.4, 6.3.5.5
   H2O + L-glutamine zwitterion ⇌ NH4(+) + L-glutamate  (intracellular)
   Genes: SSU98_0163 or MetaCyc_GI2E_953_MONOMER or MetaCyc_GI2E_971_MONOMER or MetaCyc_GI2E_845_MONOMER or MetaCyc_GI2E_846_MONOMER

16. L-Glutamate:NADP+ oxidoreductase (transaminating) (MNXR31609_i), EC 1.4.1.13
   H(+) + 2-oxoglutarate + L-glutamine zwitterion + NADPH ⇌ NADP(+) + 2 L-glutamate  (intracellular)
   Genes: SSU98_0248 or SSU98_0918

17. L-Aspartate:2-oxoglutarate aminotransferase (MNXR32641_i), EC 2.6.1.1
   oxaloacetate + L-glutamate ⇌ 2-oxoglutarate + L-aspartate(1-)  (intracellular)
   Genes: SSU98_0340 or MetaCyc_GI2E_376_MONOMER or MetaCyc_GI2E_378_MONOMER or MetaCyc_GI2E_663_MONOMER

18. L-Citrulline:L-aspartate ligase (AMP-forming) (MNXR783_i), EC 6.3.4.5
   H(+) + diphosphate(3-) + AMP + (N(omega)-L-arginino)succinate(1-) ⇌ L-citrulline zwitterion + ATP + L-aspartate(1-)  (intracellular)
   Genes: SSU98_2019 or MetaCyc_GI2E_2077_MONOMER

19. L-alanine:oxaloacetate aminotransferase (MNXR14595_i), EC 2.6.1.12
   pyruvate + L-aspartate(1-) ⇌ L-alanine zwitterion + oxaloacetate  (intracellular)
   Genes: SSU98_0340

20. L-Alanine:glyoxylate aminotransferase (MNXR574_i), EC 2.6.1.44
   pyruvate + glycine ⇌ L-alanine zwitterion + glyoxylate  (intracellular)
   Genes: SSU98_0340

21. L-Alanine:NAD+ oxidoreductase (deaminating) (MNXR621_i), EC 1.4.1.1
   H2O + L-alanine zwitterion + NAD(+) ⇌ H(+) + NADH(2-) + NH4(+) + pyruvate  (intracellular)
   Genes: SSU98_0340

22. Carbon-dioxide:ammonia ligase (ADP-forming,carbamate-phosphorylating) (MNXR6370_i), EC 6.3.4.16
   3 H(+) + carbamoyl phosphate(2-) + 2 ADP + phosphate ⇌ CO(2) + NH4(+) + H2O + 2 ATP  (intracellular)
   Genes: SSU98_0626 or MetaCyc_GI2E_953_MONOMER

23. 2-(Nomega-L-arginino)succinate arginine-lyase (fumarate-forming) (MNXR782_i), EC 4.3.2.1
   L-argininium(1+) + fumarate(2-) ⇌ (N(omega)-L-arginino)succinate(1-)  (intracellular)
   Genes: SSU98_2018 or MetaCyc_GI2E_2076_MONOMER

Genes: SSU98_0031, MetaCyc_GI2E_463_MONOMER, MetaCyc_GI2E_50_MONOMER, SSU98_0040, MetaCyc_GI2E_59_MONOMER, SSU98_1971, MetaCyc_GI2E_2027_MONOMER, SSU98_0792, SSU98_0793, MetaCyc_GI2E_953_MONOMER, MetaCyc_GI2E_845_MONOMER, MetaCyc_GI2E_846_MONOMER, SSU98_0791, MetaCyc_GI2E_844_MONOMER, SSU98_0456, SSU98_0334, SSU98_0918, MetaCyc_GI2E_971_MONOMER, MetaCyc_GI2E_506_MONOMER, MetaCyc_GI2E_372_MONOMER, SSU98_2019, MetaCyc_GI2E_2077_MONOMER, SSU98_2018, MetaCyc_GI2E_2076_MONOMER, SSU98_0340, SSU98_0248, MetaCyc_GI2E_280_MONOMER, SSU98_0163, MetaCyc_GI2E_197_MONOMER, SSU98_0550, SSU98_0634, MetaCyc_GI2E_600_MONOMER, SSU98_0626, MetaCyc_GI2E_376_MONOMER, MetaCyc_GI2E_378_MONOMER, MetaCyc_GI2E_663_MONOMER